Butanoate metabolism in Listeria monocytogenes serotype 4b str. 10-0809
Subsystem of 1196162.3 (emmamglass/PATHGENN), a genome-scale metabolic model of Listeria monocytogenes serotype 4b str. 10-0809. It holds 4 reactions and 6 genes.
The model file names no subsystems; reactions are grouped by the subsystem or pathway that their identifiers have in BiGG, VMH, KEGG or MetaCyc, so a group may be only a fragment of its pathway.
Gene identifiers with a prefix, such as lmf:LMOf2365_1656, appear to be sequence matches in KEGG and can belong to other species.

1. butanal dehydrogenase (rxn34627_c), EC 1.2.1.10, 1.2.1.57, 1.2.1.87
   Butanal + NAD + CoA <=> Butyryl-CoA + NADH + H+  (cytosol)
   Genes: lmf:LMOf2365_1656 or lmn:LM5578_1252

2. Butanoyl-Coa:Phosphate Butanoyltransferase (rxn00871_c), EC 2.3.1.19
   Phosphate + Butyryl-CoA <=> Butanoylphosphate + CoA  (cytosol)
   Genes: cni:Calni_0776 or lmf:LMOf2365_1386

3. Atp:Butanoate 1-Phosphotransferase (rxn01236_c), EC 2.7.2.7
   Butyrate + ATP <=> ADP + Butanoylphosphate  (cytosol)
   Genes: lmf:LMOf2365_1387

4. (S)-2-Hydroxy-2-Methyl-3-Oxobutanoate Carboxy-Lyase (rxn15383_c), EC 4.1.1.5
   H+ + (2S)-2-hydroxy-2-methyl-3-oxobutanoate => (-)-acetoin + CO2  (cytosol)
   Genes: lmf:LMOf2365_2015